v4.1.2 (Halion1/dFBA-Y.lipo): Glycerolipid metabolism
Organism: Yarrowia lipolytica
31 reactions and 29 genes.

reaction | equation | compartment | EC | gene rule | PMID
aldehyde dehydrogenase (2-methylbutanol, NADP) | 2-methylbutanal + H+ + NADPH → 2-methylbutanol + NADP(+) | cytoplasm | 1.1.1.-, 1.1.1.2 | YALI0A15906g or YALI0B07117g or YALI0B21780g or YALI0C09119g or YALI0C13508g or YALI0D04092g or YALI0E18348g or YALI0F06974g or YALI0F18590g | 12210903, 12423374
aldehyde dehydrogenase (acetaldehyde, NADP) | acetaldehyde + H2O + NADP(+) → acetate + 2 H+ + NADPH | cytoplasm | 1.2.1.4 | YALI0C03025g or YALI0D07942g or YALI0E00264g or YALI0F04444g | 15256563
aldehyde dehydrogenase (indole-3-acetaldehyde, NADP) | H2O + indol-3-ylacetaldehyde + NADP(+) → 2 H+ + indole-3-acetate + NADPH | cytoplasm | 1.2.1.4 | YALI0C03025g or YALI0D07942g or YALI0E00264g or YALI0F04444g | -
glycerol dehydrogenase (NADP-dependent) | glycerol + NADP(+) → H+ + NADPH + glycerone | cytoplasm | 1.1.1.156 | YALI0A15906g or YALI0B07117g or YALI0B21780g or YALI0C09119g or YALI0C13508g or YALI0D04092g or YALI0E18348g or YALI0F06974g or YALI0F18590g | 11113971
dihydroxyacetone kinase | ATP + glycerone → ADP + dihydroxyacetone phosphate + H+ | cytoplasm | 2.7.1.28, 2.7.1.29 | YALI0E20691g or YALI0F09273g | -
aldehyde dehydrogenase (acetylaldehyde, NAD) | acetaldehyde + H2O + NAD → acetate + 2 H+ + NADH | mitochondrion | 1.2.1.5 | YALI0C03025g or YALI0D07942g or YALI0E00264g or YALI0F04444g | 15256563
aldehyde dehydrogenase (acetylaldehyde, NADP) | acetaldehyde + H2O + NADP(+) → acetate + 2 H+ + NADPH | mitochondrion | 1.2.1.5 | YALI0C03025g or YALI0D07942g or YALI0E00264g or YALI0F04444g | 15256563
aldehyde dehydrogenase (indole-3-acetaldehyde, NAD) | H2O + indol-3-ylacetaldehyde + NAD → 2 H+ + indole-3-acetate + NADH | mitochondrion | 1.2.1.5 | YALI0C03025g or YALI0D07942g or YALI0E00264g or YALI0F04444g | -
aldehyde dehydrogenase (indole-3-acetaldehyde, NADP) | H2O + indol-3-ylacetaldehyde + NADP(+) → 2 H+ + indole-3-acetate + NADPH | mitochondrion | 1.2.1.5 | YALI0C03025g or YALI0D07942g or YALI0E00264g or YALI0F04444g | 9675847
Aminobutyraldehyde dehydrogenase | 4-aminobutanal + H2O + NAD → gamma-aminobutyrate + 2 H+ + NADH | mitochondrion | 1.2.1.5 | YALI0C03025g or YALI0D07942g or YALI0E00264g or YALI0F04444g | -
diacylglycerol pyrophosphate phosphatase | H2O + phosphatidate → phosphate + diglyceride | endoplasmic reticulum membrane | 3.1.3.4 | YALI0D27016g | -
diacylglycerol acyltransferase | acyl-CoA + diglyceride → coenzyme A + triglyceride | endoplasmic reticulum membrane | 2.3.1.20 | YALI0E32769g | -
PE diacylglycerol acyltransferase | phosphatidylethanolamine + diglyceride ⇌ triglyceride + 1-acylglycerophosphoethanolamine | endoplasmic reticulum membrane | 2.3.1.158 | YALI0E16797g | 22345606
PC diacylglycerol acyltransferase | phosphatidylcholine + diglyceride ⇌ triglyceride + 1-acylglycerophosphocholine | endoplasmic reticulum membrane | 2.3.1.158 | YALI0E16797g | 22345606
diacylglycerol pyrophosphate phosphatase | H2O + phosphatidate → phosphate + diglyceride | Golgi membrane | 3.1.3.4 | YALI0B14531g | -
glycerol kinase | ATP + glycerol → ADP + glycerol 3-phosphate + H+ | cytoplasm | 2.7.1.30 | YALI0F00484g | -
glycerol-3-phosphate/dihydroxyacetone phosphate acyltransferase | glycerol 3-phosphate + acyl-CoA → coenzyme A + 1-acyl-sn-glycerol 3-phosphate | lipid particle | 2.3.1.15 | YALI0C00209g | -
DGPP phosphatase | H2O + 1,2-diacylglycerol 3-diphosphate → phosphate + H+ + phosphatidate | vacuolar membrane | 3.1.3.4, 3.1.3.81 | YALI0B14531g | 22345606
diacylglycerol pyrophosphate phosphatase | H2O + phosphatidate → phosphate + diglyceride | vacuolar membrane | 3.1.3.4 | YALI0B14531g | -
lysoPA phosphatase, vacuolar membrane | H2O + 1-acyl-sn-glycerol 3-phosphate → phosphate + 1-monoglyceride | vacuolar membrane | 3.1.3.4, 3.1.3.81 | YALI0B14531g | 22345606
DAG lipase, mitochondrion | H2O + diglyceride → H+ + 1-monoglyceride + fatty acid | mitochondrion | 3.1.1.3 | YALI0E31515g | 22345606
PC phospholipase A2, lipid particle | H2O + phosphatidylcholine → H+ + fatty acid + 1-acylglycerophosphocholine | lipid particle | 3.1.1.3 | YALI0F10010g | 22345606
extracellular tributyrin hydrolysis | H2O + tributyrin → butyrate + dibutyrin | extracellular | 3.1.1.3 | YALI0A20350g | -
extracellular dibutyrin hydrolysis | H2O + dibutyrin → butyrate + monobutyrate | extracellular | 3.1.1.34 | YALI0A20350g | -
extracellular monobutyrate hydrolysis | H2O + monobutyrate → glycerol + butyrate | extracellular | - | YALI0D19184g and YALI0B09361g | -
diacylglycerol acyltransferase | acyl-CoA + diglyceride ⇌ coenzyme A + triglyceride | lipid particle | 2.3.1.20 | YALI0E32769g | -
triacylglycerol lipase | H2O + triglyceride → H+ + fatty acid + diglyceride | lipid particle | 3.1.1.3 | YALI0D17534g or YALI0F10010g | -
DAG lipase, lipid particle | H2O + diglyceride → H+ + fatty acid + 1-monoglyceride | lipid particle | 3.1.1.3 | YALI0D16379g | 22345606
MAG lipase | H2O + 1-monoglyceride → H+ + glycerol + fatty acid | lipid particle | 3.1.1.23 | YALI0C14520g | 22345606
lysoPE acyltransferase, lipid particle | acyl-CoA + 1-acylglycerophosphoethanolamine → coenzyme A + phosphatidylethanolamine | lipid particle | 3.1.1.3 | YALI0D16379g | 20016004
PE phospholipase A2, lipid particle | H2O + phosphatidylethanolamine → H+ + fatty acid + 1-acylglycerophosphoethanolamine | lipid particle | 3.1.1.3 | YALI0F10010g | 22345606

Genes: YALI0A15906g, YALI0B07117g, YALI0B21780g, YALI0C09119g, YALI0C13508g, YALI0D04092g, YALI0E18348g, YALI0F06974g, YALI0F18590g, YALI0C03025g, YALI0D07942g, YALI0E00264g, YALI0F04444g, YALI0E32769g, YALI0D27016g, YALI0B14531g, YALI0E20691g, YALI0F09273g, YALI0F00484g, YALI0C00209g, YALI0D17534g, YALI0F10010g, YALI0E16797g, YALI0D16379g, YALI0E31515g, YALI0C14520g, YALI0A20350g, YALI0D19184g, YALI0B09361g